L-threonine degradation IV in an organism or community that the file does not name
Subsystem of GCA_003697165.2 (dienerlab/2026_strain_course), a genome-scale metabolic model of an organism or community that the file does not name. It holds 4 reactions and 3 genes.

1. L-threonine acetaldehyde-lyase (glycine-forming) (rxn00541_c0), EC 4.1.2.48, 4.1.2.5
   L-Threonine -> Acetaldehyde + Glycine  (cytosol)
   Genes: CP033092_2_2992

2. L-Allothreonine acetaldehyde-lyase (rxn04142_c0), EC 4.1.2.48, 4.1.2.5
   L-Allothreonine <-> Acetaldehyde + Glycine  (cytosol)
   Genes: CP033092_2_2992

3. acetaldehyde:NAD+ oxidoreductase (CoA-acetylating) (rxn00171_c0), EC 1.2.1.10
   NAD + CoA + Acetaldehyde <-> H+ + NADH + Acetyl-CoA  (cytosol)
   Genes: CP033092_2_1359 or CP033092_2_2599

4. butanal:NAD+ oxidoreductase (CoA-acylating) (rxn00869_c0), EC 1.2.1.10
   NAD + CoA + Butanal <-> H+ + NADH + Butyryl-CoA  (cytosol)
   Genes: CP033092_2_1359 or CP033092_2_2599